Tyrosine, Tryptophan, and Phenylalanine Metabolism in an organism or community that the file does not name
Subsystem of G2R10 (sirno/niche_expansion_data), a genome-scale metabolic model of an organism or community that the file does not name. It holds 20 reactions and 22 genes.
The model file names no subsystems; reactions are grouped by the subsystem or pathway that their identifiers have in BiGG, VMH, KEGG or MetaCyc, so a group may be only a fragment of its pathway.

1. 3-deoxy-D-arabino-heptulosonate 7-phosphate synthetase, EC 2.5.1.54
   D-Erythrose 4-phosphate + H2O + Phosphoenolpyruvate → 2-Dehydro-3-deoxy-D-arabino-heptonate 7-phosphate + Phosphate  (cytosol)
   Genes: SEED_fig_6666666_304743_peg_113 or SEED_fig_6666666_304743_peg_1290 or SEED_fig_6666666_304743_peg_4554

2. 3-dehydroquinate synthase, EC 4.2.3.4
   2-Dehydro-3-deoxy-D-arabino-heptonate 7-phosphate → 3-Dehydroquinate + Phosphate  (cytosol)
   Genes: SEED_fig_6666666_304743_peg_4335

3. 3-dehydroquinate dehydratase, irreversible, EC 4.2.1.10
   3-Dehydroquinate → 3-Dehydroshikimate + H2O  (cytosol)
   Genes: SEED_fig_6666666_304743_peg_4264

4. Shikimate dehydrogenase, EC 1.1.1.282
   3-Dehydroshikimate + H+ + NADPH ⇌ NADP+ + Shikimate  (cytosol)
   Genes: SEED_fig_6666666_304743_peg_2916

5. Shikimate kinase, EC 2.7.1.71
   ATP + Shikimate → ADP + H+ + Shikimate 5-phosphate  (cytosol)
   Genes: SEED_fig_6666666_304743_peg_4334

6. 3-phosphoshikimate 1-carboxyvinyltransferase, EC 2.5.1.19
   Phosphoenolpyruvate + Shikimate 5-phosphate ⇌ 5-O-(1-Carboxyvinyl)-3-phosphoshikimate + Phosphate  (cytosol)
   Genes: SEED_fig_6666666_304743_peg_283

7. Chorismate synthase, EC 4.2.3.5
   5-O-(1-Carboxyvinyl)-3-phosphoshikimate → Chorismate + Phosphate  (cytosol)
   Genes: SEED_fig_6666666_304743_peg_1845

8. Anthranilate synthase, EC 4.1.3.27
   Chorismate + L-Glutamine → Anthranilate + L-Glutamate + H+ + Pyruvate  (cytosol)
   Genes: SEED_fig_6666666_304743_peg_3866 or SEED_fig_6666666_304743_peg_4342 or (SEED_fig_6666666_304743_peg_3866 and SEED_fig_6666666_304743_peg_3868)

9. Anthranilate phosphoribosyltransferase, EC 2.4.2.18
   Anthranilate + 5-Phospho-alpha-D-ribose 1-diphosphate → Diphosphate + N-(5-Phospho-D-ribosyl)anthranilate  (cytosol)
   Genes: SEED_fig_6666666_304743_peg_3866 or SEED_fig_6666666_304743_peg_542

10. Phosphoribosylanthranilate isomerase (irreversible), EC 5.3.1.24
   N-(5-Phospho-D-ribosyl)anthranilate → 1-(2-Carboxyphenylamino)-1-deoxy-D-ribulose 5-phosphate  (cytosol)
   Genes: SEED_fig_6666666_304743_peg_3865

11. Indole-3-glycerol-phosphate synthase, EC 4.1.1.48
   1-(2-Carboxyphenylamino)-1-deoxy-D-ribulose 5-phosphate + H+ → C'-(3-Indolyl)-glycerol 3-phosphate + CO2 + H2O  (cytosol)
   Genes: SEED_fig_6666666_304743_peg_3865

12. Tryptophan synthase (indoleglycerol phosphate), EC 4.2.1.20
   C'-(3-Indolyl)-glycerol 3-phosphate + L-Serine → Glyceraldehyde 3-phosphate + H2O + L-Tryptophan  (cytosol)
   Genes: SEED_fig_6666666_304743_peg_3863 and SEED_fig_6666666_304743_peg_3864

13. Tryptophanase (L-tryptophan), EC 4.1.99.1
   H2O + L-Tryptophan ⇌ Indole + Ammonium + Pyruvate  (cytosol)
   Genes: SEED_fig_6666666_304743_peg_2466

14. Tryptophan synthase (indole), EC 4.2.1.20
   Indole + L-Serine → H2O + L-Tryptophan  (cytosol)
   Genes: SEED_fig_6666666_304743_peg_3863 and SEED_fig_6666666_304743_peg_3864

15. Tryptophan synthase (indoleglycerol phosphate), EC 4.2.1.20
   C'-(3-Indolyl)-glycerol 3-phosphate → Glyceraldehyde 3-phosphate + Indole  (cytosol)
   Genes: SEED_fig_6666666_304743_peg_3863 and SEED_fig_6666666_304743_peg_3864

16. Phenylalanine transaminase, EC 2.6.1.9
   2-Oxoglutarate + L-Phenylalanine ⇌ L-Glutamate + Phenylpyruvate  (cytosol)
   Genes: SEED_fig_6666666_304743_peg_2012 or SEED_fig_6666666_304743_peg_2889 or SEED_fig_6666666_304743_peg_734

17. Tyrosine transaminase, EC 2.6.1.1, 2.6.1.5, 2.6.1.57
   2-Oxoglutarate + L-Tyrosine ⇌ 3-(4-Hydroxyphenyl)pyruvate + L-Glutamate  (cytosol)
   Genes: SEED_fig_6666666_304743_peg_2012 or SEED_fig_6666666_304743_peg_734

18. Chorismate mutase, EC 5.4.99.5
   Chorismate → Prephenate  (cytosol)
   Genes: SEED_fig_6666666_304743_peg_1291 or SEED_fig_6666666_304743_peg_1299

19. Prephenate dehydrogenase, EC 1.3.1.12
   NAD+ + Prephenate → 3-(4-Hydroxyphenyl)pyruvate + CO2 + NADH  (cytosol)
   Genes: SEED_fig_6666666_304743_peg_1291

20. Prephenate dehydratase, EC 4.2.1.91
   H+ + Prephenate → CO2 + H2O + Phenylpyruvate  (cytosol)
   Genes: SEED_fig_6666666_304743_peg_1299

Genes: SEED_fig_6666666_304743_peg_3866, SEED_fig_6666666_304743_peg_542, SEED_fig_6666666_304743_peg_4342, SEED_fig_6666666_304743_peg_3868, SEED_fig_6666666_304743_peg_1291, SEED_fig_6666666_304743_peg_1299, SEED_fig_6666666_304743_peg_1845, SEED_fig_6666666_304743_peg_113, SEED_fig_6666666_304743_peg_1290, SEED_fig_6666666_304743_peg_4554, SEED_fig_6666666_304743_peg_4335, SEED_fig_6666666_304743_peg_4264, SEED_fig_6666666_304743_peg_3865, SEED_fig_6666666_304743_peg_2012, SEED_fig_6666666_304743_peg_2889, SEED_fig_6666666_304743_peg_734, SEED_fig_6666666_304743_peg_283, SEED_fig_6666666_304743_peg_2916, SEED_fig_6666666_304743_peg_4334, SEED_fig_6666666_304743_peg_2466, SEED_fig_6666666_304743_peg_3863, SEED_fig_6666666_304743_peg_3864